Transport in Enterococcus faecalis
Subsystem of Enterococcus_faecalis (RamanLab/Metabolic-Modelling-of-the-ISS-Microbiome), a genome-scale metabolic model of Enterococcus faecalis. It holds 43 reactions and 45 genes.
The model file names no subsystems; reactions are grouped by the subsystem or pathway that their identifiers have in BiGG, VMH, KEGG or MetaCyc, so a group may be only a fragment of its pathway.

- H2O [cytosol] + ATP [cytosol] + L-methionine R-oxide [extracellular space] → ADP [cytosol] + Phosphate [cytosol] + H+ [cytosol] + L-methionine R-oxide [cytosol]. L-methionine R-oxide transport via ABC system, encoded by EF2081 and EF2496 and EF2497 and EF2080 and EF3198.
- H2O [cytosol] + ATP [cytosol] + Pb [cytosol] → ADP [cytosol] + Phosphate [cytosol] + H+ [cytosol] + Pb [extracellular space]. Lead (Pb+2) ABC transporter, encoded by EF0875 and EF1400.
- PPi [cytosol] + H+ [cytosol] → PPi [extracellular space] + H+ [extracellular space]. phosphate ABC transporter permease protein, encoded by EF2442.
- Phosphoenolpyruvate [cytosol] + Salicin [extracellular space] ⇌ Pyruvate [cytosol] + Salicin-6P [cytosol]. salicin transport via PEP:Pyr PTS, encoded by EF2598 and EF0270 and EF0710.
- Phosphoenolpyruvate [cytosol] + GLUM [extracellular space] ⇌ Pyruvate [cytosol] + D-Glucosamine phosphate [cytosol]. D-glucosamine transport via PEP:Pyr PTS, encoded by EF0710.
- Phosphoenolpyruvate [cytosol] + D-Mannitol [extracellular space] ⇌ Pyruvate [cytosol] + D-mannitol-1-phosphate [cytosol]. mannitol transport via PEP:Pyr PTS, encoded by EF0406 and EF0710 and EF0411 and EF0408 and EF0412.
- Phosphoenolpyruvate [cytosol] + Sucrose [extracellular space] ⇌ Pyruvate [cytosol] + 6-Phosphosucrose [cytosol]. sucrose transport via PEP:Pyr PTS, encoded by EFA0067 and EF1601 and EF0710.
- Phosphoenolpyruvate [cytosol] + N-Acetyl-D-glucosamine [extracellular space] ⇌ Pyruvate [cytosol] + N-Acetyl-D-glucosamine 6-phosphate [cytosol]. N-Acetyl-D-glucosamine transport via PEP:Pyr PTS, encoded by EF0710 and EF1516.
- H2O [cytosol] + ATP [cytosol] + Cd2+ [cytosol] → ADP [cytosol] + Phosphate [cytosol] + H+ [cytosol] + Cd2+ [extracellular space]. Cadmium-translocating P-type ATPase (EC 3.6.3.46, 3.6.3.3), encoded by EF0875 and EF1400.
- H2O [cytosol] + ATP [cytosol] + L-Methionine [extracellular space] → ADP [cytosol] + Phosphate [cytosol] + L-Methionine [cytosol] + H+ [cytosol]. nonpolar-amino-acid-transporting ATPase (EC 3.6.3.22), encoded by EF2081 and EF2496 and EF2497 and EF2080 and EF3198.
- H2O [cytosol] + ATP [cytosol] + Choline sulfate [extracellular space] → ADP [cytosol] + Phosphate [cytosol] + H+ [cytosol] + Choline sulfate [cytosol]. Choline ABC transport, encoded by EF0865.
- H2O [cytosol] + ATP [cytosol] + Choline [extracellular space] → ADP [cytosol] + Phosphate [cytosol] + H+ [cytosol] + Choline [cytosol]. choline transport via ABC system, encoded by EF0865.
- H2O [cytosol] + ATP [cytosol] + Ferrichrome [extracellular space] → ADP [cytosol] + Phosphate [cytosol] + H+ [cytosol] + Ferrichrome [cytosol]. ferrichrome transport via ABC system, encoded by (EF3085 and EF3083 and EF3082 and EF3084) or EF0193.
- H2O [cytosol] + ATP [cytosol] + Butyro-betaine [extracellular space] → ADP [cytosol] + Phosphate [cytosol] + H+ [cytosol] + Butyro-betaine [cytosol]. Butyro-betaine ABC transport, encoded by EF0675 and EF0674.
- H+ [extracellular space] + Riboflavin [extracellular space] ⇌ H+ [cytosol] + Riboflavin [cytosol]. riboflavin transport in via proton symport, encoded by EF1541.
- H2O [cytosol] + ATP [cytosol] + K+ [extracellular space] → ADP [cytosol] + Phosphate [cytosol] + H+ [cytosol] + K+ [cytosol]. K(+)-importing ATPase (EC 3.6.3.10, 3.6.3.12), encoded by EF0568 or EF0567 or EF0569.
- H2O [cytosol] + ATP [cytosol] + ARSENOBETAINE [extracellular space] → ADP [cytosol] + Phosphate [cytosol] + H+ [cytosol] + ARSENOBETAINE [cytosol]. arsenobetaine transport in via ABC system, encoded by EF0675 and EF0674.
- H2O [cytosol] + ATP [cytosol] + L-Methionine S-oxide [extracellular space] → ADP [cytosol] + Phosphate [cytosol] + H+ [cytosol] + L-Methionine S-oxide [cytosol]. L-methionine S-oxide transport via ABC system, encoded by EF2081 and EF2496 and EF2497 and EF2080 and EF3198.
- Cl- [cytosol] ⇌ Cl- [extracellular space]. chlorideion transport out via diffusion, encoded by EF3007.
- H+ [extracellular space] + Aminoethanol [extracellular space] ⇌ H+ [cytosol] + Aminoethanol [cytosol]. ethanolamine transport in/out via proton symport (EC 2.A.3.5.-), encoded by EF1618.
- H2O [cytosol] + ATP [cytosol] + D-Ribose [extracellular space] → ADP [cytosol] + Phosphate [cytosol] + H+ [cytosol] + D-Ribose [cytosol]. monosaccharide-transporting ATPase (EC 3.6.3.17), encoded by EF2959.
- Sulfate [extracellular space] + H+ [extracellular space] ⇌ Sulfate [cytosol] + H+ [cytosol]. sulfate transport in via proton symport (EC 2.A.53.-.-), encoded by EF3004 and EF0921.
- H2O [cytosol] + ATP [cytosol] + BIOT [extracellular space] → ADP [cytosol] + Phosphate [cytosol] + H+ [cytosol] + BIOT [cytosol]. Biotin ABC transporter, encoded by EF3072.
- H2O [cytosol] + ATP [cytosol] + Mn2+ [extracellular space] → ADP [cytosol] + Phosphate [cytosol] + Mn2+ [cytosol] + H+ [cytosol]. ABC-type manganese permease complex (EC 3.6.3.35), encoded by EF0577 and EF0576 and EF2075 and EF2076 and EF0575 and EF2074.
- H2O [cytosol] + ATP [cytosol] + Thiamin [extracellular space] → ADP [cytosol] + Phosphate [cytosol] + H+ [cytosol] + Thiamin [cytosol]. thiamine transport via ABC system (EC 7.6.2.p), encoded by EF2768 and EF2769.
- dGTP [extracellular space] → dGTP [cytosol]. Dinucleoside transport (dGTP), no gene assigned.
- Menaquinone 7 [extracellular space] → Menaquinone 7 [cytosol]. Menaquinone transport, no gene assigned.
- dATP [extracellular space] → dATP [cytosol]. Dinucleoside transport (dATP), no gene assigned.
- H2O [cytosol] + ATP [cytosol] + Ala-Leu [extracellular space] → Ala-Leu [cytosol] + Phosphate [cytosol] + H+ [cytosol] + ADP [cytosol]. oligopeptide-transporting ATPase (EC 3.6.3.23), no gene assigned.
- H2O [cytosol] + Gly-Leu [extracellular space] + ATP [cytosol] → Phosphate [cytosol] + H+ [cytosol] + Gly-Leu [cytosol] + ADP [cytosol]. Gly-Leu ABC transporters (EC 3.A.1.5.-), no gene assigned.
- Palmitate [extracellular space] + H+ [extracellular space] → H+ [cytosol] + Palmitate [cytosol]. Hexadecanoate transport via proton symport, no gene assigned.
- H+ [extracellular space] + Folate [extracellular space] → Folate [cytosol] + H+ [cytosol]. folate transport via proton simport, no gene assigned.
- H2O [cytosol] + Gly-Tyr [extracellular space] + ATP [cytosol] → Phosphate [cytosol] + Gly-Tyr [cytosol] + H+ [cytosol] + ADP [cytosol]. Gly-Try ABC transporters (EC 3.A.1.5.-), no gene assigned.
- gly-asn-L [extracellular space] + ATP [cytosol] + H2O [cytosol] → gly-asn-L [cytosol] + ADP [cytosol] + H+ [cytosol] + Phosphate [cytosol]. Dipeptide transport via ABC system (gly-asn) (EC 3.A.1.5.-), no gene assigned.
- Ca2+ [extracellular space] + Citrate [extracellular space] + H+ [extracellular space] → H+ [cytosol] + Citrate [cytosol] + Ca2+ [cytosol]. citrate-Ca2+:H+ symporter, no gene assigned.
- Heme [extracellular space] + ATP [cytosol] + H2O [cytosol] → H+ [cytosol] + Heme [cytosol] + ADP [cytosol] + Phosphate [cytosol]. Heme transport via ABC system, no gene assigned.
- H2O [cytosol] + Gly-Phe [extracellular space] + ATP [cytosol] → Phosphate [cytosol] + H+ [cytosol] + ADP [cytosol] + Gly-Phe [cytosol]. Gly-Phe ABC transporters (EC 3.A.1.5.-), no gene assigned.
- Zn2+ [extracellular space] + Citrate [extracellular space] + H+ [extracellular space] → H+ [cytosol] + Zn2+ [cytosol] + Citrate [cytosol]. citrate transport in via Zn complex, no gene assigned.
- Ala-His [extracellular space] + ATP [cytosol] + H2O [cytosol] → H+ [cytosol] + ADP [cytosol] + Ala-His [cytosol] + Phosphate [cytosol]. oligopeptide-transporting ATPase (EC 3.6.3.23), no gene assigned.
- H+ [extracellular space] + ocdca [extracellular space] → H+ [cytosol] + ocdca [cytosol]. Octadecanoate transport via proton symport, no gene assigned.
- Cys-Gly [extracellular space] + H2O [cytosol] + ATP [cytosol] → Cys-Gly [cytosol] + Phosphate [cytosol] + ADP [cytosol] + H+ [cytosol]. oligopeptide-transporting ATPase (EC 3.6.3.23), no gene assigned.
- H2O [cytosol] + ATP [cytosol] + Cu2+ [extracellular space] → ADP [cytosol] + Phosphate [cytosol] + Cu2+ [cytosol] + H+ [cytosol]. Copper transport via ABC system, encoded by EF0875 and EF0298 and EF1400.
- H2O [cytosol] + ATP [cytosol] + Cu2+ [cytosol] → ADP [cytosol] + Phosphate [cytosol] + Cu2+ [extracellular space] + H+ [cytosol]. Copper-transporting ATPase (EC 3.6.3.-, 3.6.3.4), encoded by EF0875 and EF0298 and EF1400.

Genes: EF2081, EF2496, EF2497, EF2080, EF3198, EF0875, EF1400, EF2442, EF2598, EF0270, EF0710, EF0298, EF0406, EF0411, EF0408, EF0412, EF0865, EFA0067, EF1601, EF3085, EF3083, EF3082, EF3084, EF0193, EF1516, EF0675, EF0674, EF1541, EF0568, EF0567, EF0569, EF3007, EF1618, EF2959, EF3004, EF0921, EF3072, EF0577, EF0576, EF2075, EF2076, EF0575, EF2074, EF2768, EF2769